Pathway: Metabolic pathways - Artibeus jamaicensis (Jamaican fruit-eating bat) (part 10 of 14)
KEGG pathway ajm01100
Organism: Artibeus jamaicensis (Jamaican fruit-eating bat) (Eukaryotes > Animals > Mammals > Chiroptera)
The steps and any description are KEGG's general ones. This genome's genes are matched to them by orthology.

## Further reactions
  NAD+ <=> Nicotinamide. NAD+ + Histone N6-acetyl-L-lysine + H2O <=> Nicotinamide + Histone-L-lysine + O-Acetyl-ADP-ribose + H+ (R10633, EC 2.3.1.286). Catalysed by NAD-dependent protein deacetylase SIR2: 119058909; NAD-dependent protein deacetylase sirtuin 1: SIRT1 (119048700); NAD-dependent protein deacetylase sirtuin 2: SIRT2 (119040097); NAD-dependent protein deacetylase sirtuin 3: SIRT3 (119060969); NAD-dependent protein deacetylase/lipoamidase sirtuin 4: SIRT4 (119057470); NAD-dependent protein deacetylase sirtuin 5: SIRT5 (119051272); NAD-dependent protein deacetylase sirtuin 6: SIRT6 (119063766); NAD-dependent protein deacetylase sirtuin 7: SIRT7 (119058536).
  NAD+ <=> Nicotinamide. NAD+ + Protein N6-acetyl-L-lysine + H2O <=> Nicotinamide + Protein lysine + O-Acetyl-ADP-ribose + H+ (R10634, EC 2.3.1.286). Catalysed by NAD-dependent protein deacetylase SIR2: 119058909; NAD-dependent protein deacetylase sirtuin 1: SIRT1; NAD-dependent protein deacetylase sirtuin 2: SIRT2; NAD-dependent protein deacetylase sirtuin 3: SIRT3; NAD-dependent protein deacetylase/lipoamidase sirtuin 4: SIRT4; NAD-dependent protein deacetylase sirtuin 5: SIRT5; NAD-dependent protein deacetylase sirtuin 6: SIRT6; NAD-dependent protein deacetylase sirtuin 7: SIRT7.
  NAD+ <=> NADP+. NADPH + NAD+ + H+ <=> NADP+ + NADH + H+ (R13176, EC 7.1.1.1). Catalysed by proton-translocating NAD(P)+ transhydrogenase: NNT (119063328).
  dGDP <=> dGTP. dGTP + Pyruvate <=> dGDP + Phosphoenolpyruvate (R01858, EC 2.7.1.40). Catalysed by pyruvate kinase: 119037110, PKM, 119043661, 119052983, 119055893, 119062771; pyruvate kinase isozymes R/L: PKLR.
  dGDP <=> dGMP. ATP + dGMP <=> ADP + dGDP (R02090, EC 2.7.4.8). Catalysed by guanylate kinase: GUK1.
  dCDP <=> dCMP. ATP + dCMP <=> ADP + dCDP (R01665, EC 2.7.4.14). Catalysed by UMP-CMP kinase: CMPK1; UMP-CMP kinase 2, mitochondrial: CMPK2.
  dCDP <=> dCMP. dCDP + H2O <=> dCMP + Orthophosphate (R01667, EC 3.6.1.12). Catalysed by dCTP diphosphatase: 119058954, 119058995.
  Links Enzyme N6-(lipoyl)lysine + 4-Methyl-2-oxopentanoate and [Dihydrolipoyllysine-residue (2-methylpropanoyl)transferase] S-(3-methylbutanoyl)dihydrolipoyllysine. 4-Methyl-2-oxopentanoate + Enzyme N6-(lipoyl)lysine <=> [Dihydrolipoyllysine-residue (2-methylpropanoyl)transferase] S-(3-methylbutanoyl)dihydrolipoyllysine + CO2 (R01702, EC 1.2.4.4). Catalysed by 2-oxoisovalerate dehydrogenase E1 component subunit alpha: BCKDHA; 2-oxoisovalerate dehydrogenase E1 component subunit beta: BCKDHB.
  L-Arginine <=> N(omega)-Hydroxyarginine. L-Arginine + Oxygen + NADPH + H+ <=> N(omega)-Hydroxyarginine + NADP+ + H2O (R00558, EC 1.14.13.39). Catalysed by nitric-oxide synthase, brain: NOS1 (119057483); nitric-oxide synthase, inducible: NOS2 (119062015); nitric-oxide synthase, endothelial: NOS3 (119039263).
  N(omega)-Hydroxyarginine <=> Nitric oxide. NADPH + 2 N(omega)-Hydroxyarginine + 2 Oxygen + H+ <=> NADP+ + 2 Nitric oxide + 2 L-Citrulline + 2 H2O (R00111, EC 1.14.13.39). Catalysed by nitric-oxide synthase, brain: NOS1; nitric-oxide synthase, inducible: NOS2; nitric-oxide synthase, endothelial: NOS3.
  4-Guanidinobutanoate <=> 4-Aminobutanoate. L-Arginine + 4-Aminobutanoate <=> L-Ornithine + 4-Guanidinobutanoate (R01989, EC 2.1.4.1). Catalysed by glycine amidinotransferase: GATM.
  4-Aminobutanoate <=> Homocarnosine. ATP + L-Histidine + 4-Aminobutanoate <=> ADP + Orthophosphate + Homocarnosine (R01991, EC 6.3.2.11). Catalysed by carnosine synthase: CARNS1.
  4-Aminobutanoate <=> Homocarnosine. Homocarnosine + H2O <=> 4-Aminobutanoate + L-Histidine (R01992, EC 3.4.13.18, 3.4.13.20). Catalysed by beta-Ala-His dipeptidase: CNDP1; cytosolic nonspecific dipeptidase: CNDP2.
  4-Guanidinobutanoate <=> 4-Aminobutanoate. 4-Guanidinobutanoate + H2O <=> 4-Aminobutanoate + Urea (R01990, EC 3.5.3.7). Catalysed by taurocyamine/4-guanidinobutanoate/3-guanidinopropanoate hydrolase: AGMAT (119049964).
  D-Arginine <=> 5-Guanidino-2-oxopentanoate. D-Arginine + H2O + Oxygen <=> 5-Guanidino-2-oxopentanoate + Ammonia + Hydrogen peroxide (R02923, EC 1.4.3.3). Catalysed by D-amino-acid oxidase: DAO.
  L-Citrulline <=> L-Arginine. 2 L-Arginine + 4 Oxygen + 3 NADPH + 3 H+ <=> 2 Nitric oxide + 2 L-Citrulline + 3 NADP+ + 4 H2O (R00557, EC 1.14.13.39). Catalysed by nitric-oxide synthase, brain: NOS1; nitric-oxide synthase, inducible: NOS2; nitric-oxide synthase, endothelial: NOS3.
  Indole <=> L-Tryptophan. L-Serine + Indole <=> L-Tryptophan + H2O (R00674, EC 4.2.1.20). Catalysed by tryptophan synthase beta chain: 119062423.
  Pyridoxal phosphate <=> Pyridoxamine phosphate. Pyridoxamine phosphate + H2O + Oxygen <=> Pyridoxal phosphate + Ammonia + Hydrogen peroxide (R00277, EC 1.4.3.5). Catalysed by pyridoxamine 5'-phosphate oxidase: PNPO.
  Pyridoxamine phosphate <=> Pyridoxamine. ATP + Pyridoxamine <=> ADP + Pyridoxamine phosphate (R02493, EC 2.7.1.35). Catalysed by pyridoxine kinase: 119042586.
  Pyridoxamine phosphate <=> Pyridoxamine. Pyridoxamine + Orthophosphate <=> Pyridoxamine phosphate + H2O (R02494, EC 3.1.3.74). Catalysed by pyridoxal phosphatase: PDXP; pyridoxal phosphate phosphatase PHOSPHO2: PHOSPHO2.
  D-Gluconic acid <=> D-Glucono-1,5-lactone. D-Glucono-1,5-lactone + H2O <=> D-Gluconic acid (R01519, EC 3.1.1.17). Catalysed by gluconolactonase: RGN.
  D-Gluconic acid <=> 6-Phospho-D-gluconate. ATP + D-Gluconic acid <=> ADP + 6-Phospho-D-gluconate (R01737, EC 2.7.1.12). Catalysed by gluconokinase: IDNK (119055566).
  Tryptamine <=> Indole-3-acetaldehyde. Tryptamine + H2O + Oxygen <=> Indole-3-acetaldehyde + Ammonia + Hydrogen peroxide (R02173, EC 1.4.3.22, 1.4.3.4). Catalysed by monoamine oxidase: MAOB, MAOA; diamine oxidase: AOC1 (119039221).
  Pregnenolone <=> 3beta-Hydroxypregn-5-en-20-one sulfate. Pregnenolone + Sulfate <=> 3beta-Hydroxypregn-5-en-20-one sulfate + H2O (R08942, EC 3.1.6.2). Catalysed by steryl-sulfatase: STS.
  Pregnenolone <=> 3beta-Hydroxypregn-5-en-20-one sulfate. Pregnenolone + 3'-Phosphoadenylyl sulfate <=> 3beta-Hydroxypregn-5-en-20-one sulfate + Adenosine 3',5'-bisphosphate (R08978, EC 2.8.2.2). Catalysed by alcohol sulfotransferase: SULT2B1.
  17alpha-Hydroxyprogesterone <=> Androstenedione. 17alpha-Hydroxyprogesterone + [Reduced NADPH---hemoprotein reductase] + Oxygen <=> Androstenedione + Acetate + [Oxidized NADPH---hemoprotein reductase] + H2O (R08518, EC 1.14.14.32). Catalysed by steroid 17alpha-monooxygenase / 17alpha-hydroxyprogesterone deacetylase: 119059642.
  Androstenedione <=> 11beta-Hydroxyandrost-4-ene-3,17-dione. 2 Reduced adrenal ferredoxin + Androstenedione + Oxygen + 2 H+ <=> 11beta-Hydroxyandrost-4-ene-3,17-dione + 2 Oxidized adrenal ferredoxin + H2O (R02725, EC 1.14.15.4). Catalysed by steroid 11beta-monooxygenase: 119064760.
  11beta-Hydroxyandrost-4-ene-3,17-dione <=> Adrenosterone. 11beta-Hydroxyandrost-4-ene-3,17-dione + NADP+ <=> Adrenosterone + NADPH + H+ (R04758, EC 1.1.1.146). Catalysed by corticosteroid 11-beta-dehydrogenase isozyme 1: HSD11B1, HSD11B1L.
  Androstenedione <=> 5alpha-Androstane-3,17-dione. 5alpha-Androstane-3,17-dione + NADP+ <=> Androstenedione + NADPH + H+ (R10242, EC 1.3.1.22). Catalysed by 3-oxo-5-alpha-steroid 4-dehydrogenase 1: SRD5A1; 3-oxo-5-alpha-steroid 4-dehydrogenase 2: SRD5A2; 3-oxo-5-alpha-steroid 4-dehydrogenase 3 / polyprenol reductase: SRD5A3.
  5alpha-Androstane-3,17-dione <=> Dihydrotestosterone. 5alpha-Androstane-3,17-dione + NADPH + H+ <=> Dihydrotestosterone + NADP+ (R13220, EC 1.1.1.51, 1.1.1.64). Catalysed by aldo-keto reductase family 1 member C3: 119057712; testosterone 17beta-dehydrogenase (NADP+): HSD17B3.
  5alpha-Androstane-3,17-dione <=> Dihydrotestosterone. 5alpha-Androstane-3,17-dione + NADH + H+ <=> Dihydrotestosterone + NAD+ (R13221, EC 1.1.1.51). Catalysed by aldo-keto reductase family 1 member C3: 119057712.
  Androsterone <=> 5alpha-Androstane-3,17-dione. Androsterone + NAD+ <=> 5alpha-Androstane-3,17-dione + NADH + H+ (R02476, EC 1.1.1.-). Catalysed by 11-cis-retinol dehydrogenase / 3alpha-hydroxysteroid dehydrogenase: RDH5; retinol dehydrogenase / 3alpha-hydroxysteroid dehydrogenase: DHRS9.
  Androsterone <=> Androsterone glucuronide. Androsterone + UDP-glucuronate <=> Androsterone glucuronide + UDP (R02478, EC 2.4.1.17). Catalysed by glucuronosyltransferase: 119043920, UGT2B17, 119043925, UGT2A1, 119048258, 119048433, UGT1A1.
  Progesterone <=> 5beta-Pregnane-3,20-dione. 5beta-Pregnane-3,20-dione + Acceptor <=> Progesterone + Reduced acceptor (R02215, EC 1.3.99.6). Catalysed by 3-oxo-5-beta-steroid 4-dehydrogenase: AKR1D1.
  Progesterone <=> 11beta-Hydroxyprogesterone. Progesterone + 2 Reduced ferredoxin + Oxygen + 2 H+ <=> 11beta-Hydroxyprogesterone + 2 Oxidized ferredoxin + H2O (R02218, EC 1.14.15.4). Catalysed by steroid 11beta-monooxygenase: 119064760.
  11beta-Hydroxyprogesterone <=> Corticosterone. 11beta-Hydroxyprogesterone + [Reduced NADPH---hemoprotein reductase] + Oxygen <=> Corticosterone + [Oxidized NADPH---hemoprotein reductase] + H2O (R03849, EC 1.14.14.16). Catalysed by steroid 21-monooxygenase: 119053733.
  Progesterone <=> 5beta-Pregnane-3,20-dione. Progesterone + NADPH + H+ <=> 5beta-Pregnane-3,20-dione + NADP+ (R02219, EC 1.3.1.3). Catalysed by 3-oxo-5-beta-steroid 4-dehydrogenase: AKR1D1.
  Dehydroepiandrosterone <=> Dehydroepiandrosterone sulfate. Dehydroepiandrosterone sulfate + H2O <=> Dehydroepiandrosterone + Sulfate (R03404, EC 3.1.6.2). Catalysed by steryl-sulfatase: STS.
  Dehydroepiandrosterone <=> Dehydroepiandrosterone sulfate. 3'-Phosphoadenylyl sulfate + Dehydroepiandrosterone <=> Adenosine 3',5'-bisphosphate + Dehydroepiandrosterone sulfate (R03405, EC 2.8.2.2). Catalysed by alcohol sulfotransferase: SULT2B1.
  Estrone <=> Estrone 3-sulfate. 3'-Phosphoadenylyl sulfate + Estrone <=> Adenosine 3',5'-bisphosphate + Estrone 3-sulfate (R02350, EC 2.8.2.4). Catalysed by estrone sulfotransferase: 119047536.
  Estrone <=> Estradiol-17beta. Estradiol-17beta + NAD+ <=> Estrone + NADH + H+ (R02352, EC 1.1.1.51, 1.1.1.62). Catalysed by 17beta-estradiol 17-dehydrogenase: HSD17B1 (119051653); aldo-keto reductase family 1 member C3: 119057712; 17beta-estradiol 17-dehydrogenase / very-long-chain 3-oxoacyl-CoA reductase: HSD17B12 (119064415); 17beta-estradiol 17-dehydrogenase / 3alpha(17beta)-hydroxysteroid dehydrogenase (NAD+): HSD17B2; 17beta-estradiol 17-dehydrogenase / 3alpha(17beta)-hydroxysteroid dehydrogenase (NAD+) / 3-oxoacyl-[acyl-carrier protein] reductase alpha subunit: HSD17B8; 17beta-estradiol 17-dehydrogenase / 3beta-hydroxysteroid 3-dehydrogenase: HSD17B7.
  Estradiol-17beta <=> 19-Oxotestosterone. 19-Oxotestosterone + Oxygen + [Reduced NADPH---hemoprotein reductase] <=> Estradiol-17beta + Formate + [Oxidized NADPH---hemoprotein reductase] + H2O (R03087, EC 1.14.14.14). Catalysed by aromatase: 119047586.
  19-Oxotestosterone <=> 19-Hydroxytestosterone. 19-Hydroxytestosterone + [Reduced NADPH---hemoprotein reductase] + Oxygen <=> 19-Oxotestosterone + [Oxidized NADPH---hemoprotein reductase] + 2 H2O (R04761, EC 1.14.14.14). Catalysed by aromatase: 119047586.
  19-Hydroxytestosterone <=> Testosterone. Testosterone + [Reduced NADPH---hemoprotein reductase] + Oxygen <=> 19-Hydroxytestosterone + [Oxidized NADPH---hemoprotein reductase] + H2O (R02501, EC 1.14.14.14). Catalysed by aromatase: 119047586.
  Testosterone <=> Androstenediol. Testosterone + H+ + NADH <=> Androstenediol + NAD+ (R02499, EC 1.1.1.145, 5.3.3.1). Catalysed by 3beta-hydroxy-Delta5-steroid dehydrogenase / steroid Delta-isomerase: 119041699.
  Androstenediol <=> Dehydroepiandrosterone. Androstenediol + NAD+ <=> Dehydroepiandrosterone + NADH + H+ (R03406, EC 1.1.1.51). Catalysed by aldo-keto reductase family 1 member C3: 119057712.
  Androstenediol <=> Dehydroepiandrosterone. Androstenediol + NADP+ <=> Dehydroepiandrosterone + NADPH + H+ (R03407, EC 1.1.1.51). Catalysed by aldo-keto reductase family 1 member C3: 119057712.
  Estradiol-17beta <=> Estriol. Estradiol-17beta + H+ + Oxygen + NADPH <=> Estriol + NADP+ + H2O (R03089, EC 1.14.14.1). Catalysed by cytochrome P450 family 1 subfamily A1: 119041322, 119041329.
  Estriol <=> 16alpha-Hydroxyestrone. Estriol + NAD+ <=> 16alpha-Hydroxyestrone + NADH + H+ (R04681, EC 1.1.1.62). Catalysed by 17beta-estradiol 17-dehydrogenase: HSD17B1; 17beta-estradiol 17-dehydrogenase / very-long-chain 3-oxoacyl-CoA reductase: HSD17B12; 17beta-estradiol 17-dehydrogenase / 3alpha(17beta)-hydroxysteroid dehydrogenase (NAD+): HSD17B2; 17beta-estradiol 17-dehydrogenase / 3alpha(17beta)-hydroxysteroid dehydrogenase (NAD+) / 3-oxoacyl-[acyl-carrier protein] reductase alpha subunit: HSD17B8; 17beta-estradiol 17-dehydrogenase / 3beta-hydroxysteroid 3-dehydrogenase: HSD17B7.
  Estriol <=> 16alpha-Hydroxyestrone. Estriol + NADP+ <=> 16alpha-Hydroxyestrone + NADPH + H+ (R04682, EC 1.1.1.62). Catalysed by 17beta-estradiol 17-dehydrogenase: HSD17B1; 17beta-estradiol 17-dehydrogenase / very-long-chain 3-oxoacyl-CoA reductase: HSD17B12; 17beta-estradiol 17-dehydrogenase / 3alpha(17beta)-hydroxysteroid dehydrogenase (NAD+): HSD17B2; 17beta-estradiol 17-dehydrogenase / 3alpha(17beta)-hydroxysteroid dehydrogenase (NAD+) / 3-oxoacyl-[acyl-carrier protein] reductase alpha subunit: HSD17B8; 17beta-estradiol 17-dehydrogenase / 3beta-hydroxysteroid 3-dehydrogenase: HSD17B7.
  Estrone <=> Estradiol-17beta. Estradiol-17beta + NADP+ <=> Estrone + NADPH + H+ (R02353, EC 1.1.1.51, 1.1.1.62). Catalysed by 17beta-estradiol 17-dehydrogenase: HSD17B1; aldo-keto reductase family 1 member C3: 119057712; 17beta-estradiol 17-dehydrogenase / very-long-chain 3-oxoacyl-CoA reductase: HSD17B12; 17beta-estradiol 17-dehydrogenase / 3alpha(17beta)-hydroxysteroid dehydrogenase (NAD+): HSD17B2; 17beta-estradiol 17-dehydrogenase / 3alpha(17beta)-hydroxysteroid dehydrogenase (NAD+) / 3-oxoacyl-[acyl-carrier protein] reductase alpha subunit: HSD17B8; 17beta-estradiol 17-dehydrogenase / 3beta-hydroxysteroid 3-dehydrogenase: HSD17B7.
  Thymine <=> Thymidine. Thymidine + Orthophosphate <=> Thymine + 2-Deoxy-D-ribose 1-phosphate (R01570, EC 2.4.2.4). Catalysed by thymidine phosphorylase: TYMP (119060213).
  Thymidine <=> dTMP. ATP + Thymidine <=> ADP + dTMP (R01567, EC 2.7.1.21). Catalysed by thymidine kinase: TK1 (119058499), TK2 (119061908).
  dTMP <=> dTDP. dTDP + H2O <=> dTMP + Orthophosphate (R02092, EC 3.6.1.5). Catalysed by apyrase: ENTPD8, ENTPD1, ENTPD3.
  dTDP <=> dTTP. dTTP + H2O <=> dTDP + Orthophosphate (R02095, EC 3.6.1.5). Catalysed by apyrase: ENTPD8, ENTPD1, ENTPD3.
  dTTP <=> dTMP. dTTP + H2O <=> dTMP + Diphosphate (R11323, EC 3.6.1.9, 3.6.1.-). Catalysed by ectonucleotide pyrophosphatase/phosphodiesterase family member 1/3: ENPP1, ENPP3, ENPP2; putative bifunctional nucleoside triphosphate pyrophosphatase / methyltransferase: ASMTL.
  Thymidine <=> dTMP. dTMP + H2O <=> Thymidine + Orthophosphate (R01569, EC 3.1.3.5, 3.1.3.89). Catalysed by 5'-nucleotidase: NT5C1B, NT5C1A, NT5C, NT5C2, NT5M; 5'-deoxynucleotidase: HDDC2; 5'-nucleotidase: NT5E.
  iGb3-Cer + UDP-N-acetyl-D-galactosamine <=> iGb4-Cer. UDP-N-acetyl-D-galactosamine + iGb3-Cer <=> UDP + iGb4-Cer (R11321, EC 2.4.1.79). Catalysed by galactosylgalactosylglucosylceramide beta-D-acetylgalactosaminyltransferase: B3GALNT1.
  iGb4-Cer + UDP-N-acetyl-D-galactosamine <=> (Gal)2 (GalNAc)2 (Glc)1 (Cer)1. UDP-N-acetyl-D-galactosamine + iGb4-Cer <=> UDP + G02977 (R11322, EC 2.4.1.88). Catalysed by globoside alpha-N-acetylgalactosaminyltransferase: GBGT1 (119036120).
  Thomsen-Friedenreich antigen <=> Sialyl T antigen. CMP-N-acetylneuraminate + Thomsen-Friedenreich antigen <=> CMP + Sialyl T antigen (R05913, EC 2.4.3.4). Catalysed by beta-galactoside alpha-2,3-sialyltransferase (sialyltransferase 4A): ST3GAL1 (119064792); beta-galactoside alpha-2,3-sialyltransferase (sialyltransferase 4B): ST3GAL2 (119055877).
  Sialyl T antigen <=> (Gal)1 (GalNAc)1 (Neu5Ac)2 (Ser/Thr)1. CMP-N-acetylneuraminate + Sialyl T antigen <=> CMP + G00027 (R05914, EC 2.4.3.3, 2.4.3.7). Catalysed by N-acetylgalactosaminide alpha-2,6-sialyltransferase (sialyltransferase 7C): ST6GALNAC3 (119040023); N-acetylgalactosaminide alpha-2,6-sialyltransferase (sialyltransferase 7D): ST6GALNAC4 (119056496); alpha-N-acetylgalactosaminide alpha-2,6-sialyltransferase (sialyltransferase 7A): ST6GALNAC1 (119058670); alpha-N-acetylgalactosaminide alpha-2,6-sialyltransferase (sialyltransferase 7B): ST6GALNAC2 (119058672), 119059852.
  (GalNAc)1 (GlcNAc)1 (Ser/Thr)1 <=> (Gal)1 (GalNAc)1 (GlcNAc)1 (Ser/Thr)1. UDP-D-galactose + G00031 <=> UDP + G00032 (R07628, EC 2.4.1.-). Catalysed by beta-1,4-galactosyltransferase 5: B4GALT5.
  Biotin <=> Biotinyl-5'-AMP. ATP + Biotin <=> Diphosphate + Biotinyl-5'-AMP (R01074, EC 6.3.4.10, 6.3.4.11, 6.3.4.15, 6.3.4.9). Catalysed by biotin---protein ligase: HLCS (119035750).
  Biotinyl-5'-AMP <=> Holo-[carboxylase]. Biotinyl-5'-AMP + Apo-[carboxylase] <=> AMP + Holo-[carboxylase] (R05145, EC 6.3.4.10, 6.3.4.11, 6.3.4.15, 6.3.4.9). Catalysed by biotin---protein ligase: HLCS.
  HCO3- <=> CO2. HCO3- + H+ <=> CO2 + H2O (R10092, EC 4.2.1.1). Catalysed by carbonic anhydrase: CA3 (119043149), 119043150, CA5A (119047048), CA9 (119048735), CA12 (119053486), CA5B (119058320), CA7 (119061920), CA8 (119065448), CA14 (119065854); carbonic anhydrase 2: CA2 (119043148); carbonic anhydrase 4: CA4 (119062674).
  Starch <=> alpha-D-Glucose. Starch + H2O <=> D-Glucose + Starch (R01790, EC 3.2.1.3). Catalysed by maltase-glucoamylase: MGAM.
  Starch <=> Dextrin. Starch <=> Dextrin + Maltose (R02112, EC 3.2.1.1). Catalysed by alpha-amylase: 119054978.
  Maltodextrin <=> Maltose. Maltodextrin + H2O <=> Maltose (R11262, EC 3.2.1.1). Catalysed by alpha-amylase: 119054978.
  Maltose <=> D-Glucose. Maltose + H2O <=> 2 D-Glucose (R00028, EC 3.2.1.20). Catalysed by maltase-glucoamylase: MGAM; lysosomal alpha-glucosidase: GAA; neutral alpha-glucosidase C: GANC.
  S-Adenosyl-L-homocysteine <=> S-Adenosyl-L-methionine. S-Adenosyl-L-methionine + Glycine <=> S-Adenosyl-L-homocysteine + Sarcosine (R00367, EC 2.1.1.20). Catalysed by glycine N-methyltransferase: 119041338, GNMT (119056163).
  6-Pyruvoyltetrahydropterin <=> 6-Lactoyl-5,6,7,8-tetrahydropterin. 6-Lactoyl-5,6,7,8-tetrahydropterin + NADP+ <=> 6-Pyruvoyltetrahydropterin + NADPH + H+ (R04285, EC 1.1.1.184, 1.1.1.21). Catalysed by aldehyde reductase: 119060061, 119061669, AKR1B1; carbonyl reductase 1: 119035748, CBR1 (128625732).
  6-Lactoyl-5,6,7,8-tetrahydropterin <=> Tetrahydrobiopterin. Tetrahydrobiopterin + NADP+ <=> 6-Lactoyl-5,6,7,8-tetrahydropterin + NADPH + H+ (R01813, EC 1.1.1.153). Catalysed by sepiapterin reductase: SPR.
  Tetrahydrobiopterin <=> Dihydrobiopterin. Dihydrobiopterin + NADH + H+ <=> Tetrahydrobiopterin + NAD+ (R01793, EC 1.5.1.34). Catalysed by dihydropteridine reductase: QDPR (119039909).
  7,8-Dihydrobiopterin <=> Sepiapterin. 7,8-Dihydrobiopterin + NADP+ <=> Sepiapterin + NADPH + H+ (R02975, EC 1.1.1.153, 1.1.1.184). Catalysed by sepiapterin reductase: SPR; carbonyl reductase 1: 119035748, CBR1.
  Tetrahydrobiopterin <=> Dihydrobiopterin. Dihydrobiopterin + NADPH + H+ <=> Tetrahydrobiopterin + NADP+ (R01794, EC 1.5.1.34). Catalysed by dihydropteridine reductase: QDPR.
  Tetrahydrobiopterin <=> 4a-Hydroxytetrahydrobiopterin. L-Phenylalanine + Tetrahydrobiopterin + Oxygen <=> L-Tyrosine + 4a-Hydroxytetrahydrobiopterin (R07211, EC 1.14.16.1). Catalysed by phenylalanine-4-hydroxylase: PAH.
  4a-Hydroxytetrahydrobiopterin <=> Dihydrobiopterin. 4a-Hydroxytetrahydrobiopterin <=> Dihydrobiopterin + H2O (R04734, EC 4.2.1.96). Catalysed by 4a-hydroxytetrahydrobiopterin dehydratase: PCBD1 (119038202), PCBD2 (119044168).
  Tetrahydrobiopterin <=> 4a-Hydroxytetrahydrobiopterin. L-Tyrosine + Tetrahydrobiopterin + Oxygen <=> 3,4-Dihydroxy-L-phenylalanine + 4a-Hydroxytetrahydrobiopterin (R07212, EC 1.14.16.2). Catalysed by tyrosine 3-monooxygenase: TH.
  Tetrahydrobiopterin <=> 4a-Hydroxytetrahydrobiopterin. L-Tryptophan + Tetrahydrobiopterin + Oxygen <=> 5-Hydroxy-L-tryptophan + 4a-Hydroxytetrahydrobiopterin (R07213, EC 1.14.16.4). Catalysed by tryptophan 5-monooxygenase: TPH1, TPH2.
  Tetrahydrobiopterin <=> 6-(1'-Hydroxy-2'-oxopropyl)-tetrahydropterin. Tetrahydrobiopterin + NADP+ <=> 6-(1'-Hydroxy-2'-oxopropyl)-tetrahydropterin + NADPH + H+ (R11764, EC 1.1.1.21). Catalysed by aldehyde reductase: 119060061, 119061669, AKR1B1.
  6-(1'-Hydroxy-2'-oxopropyl)-tetrahydropterin <=> 6-Pyruvoyltetrahydropterin. 6-(1'-Hydroxy-2'-oxopropyl)-tetrahydropterin + NADP+ <=> 6-Pyruvoyltetrahydropterin + NADPH + H+ (R11763, EC 1.1.1.153, 1.1.1.213). Catalysed by sepiapterin reductase: SPR; aldo-keto reductase family 1 member C3: 119057712.
  Tetrahydrobiopterin <=> 7,8-Dihydrobiopterin. Tetrahydrobiopterin + NADP+ <=> 7,8-Dihydrobiopterin + NADPH + H+ (R11765, EC 1.5.1.3). Catalysed by dihydrofolate reductase: DHFR.
  Naringenin <=> Naringenin 7-O-beta-D-glucoside. Naringenin 7-O-beta-D-glucoside + H2O <=> Naringenin + beta-D-Glucose (R13081, EC 3.2.1.21). Catalysed by beta-glucosidase: 119045894.
  N-Acetylneuraminate <=> N-Acetyl-D-mannosamine. N-Acetylneuraminate <=> N-Acetyl-D-mannosamine + Pyruvate (R01811, EC 4.1.3.3). Catalysed by N-acetylneuraminate lyase: NPL (119049611).
  Tyramine <=> 4-Hydroxyphenylacetaldehyde. Tyramine + H2O + Oxygen <=> 4-Hydroxyphenylacetaldehyde + Ammonia + Hydrogen peroxide (R02382, EC 1.4.3.21, 1.4.3.4). Catalysed by monoamine oxidase: MAOB, MAOA; primary-amine oxidase: AOC3, AOC2.
  Very-long-chain acyl-CoA <=> Very-long-chain trans-2,3-dehydroacyl-CoA. Very-long-chain acyl-CoA + NADP+ <=> Very-long-chain trans-2,3-dehydroacyl-CoA + NADPH + H+ (R10828, EC 1.3.1.93). Catalysed by very-long-chain enoyl-CoA reductase: TECR (119049699).
  1,3-Diaminopropane <=> 3-Aminopropanal. 1,3-Diaminopropane + Oxygen + H2O <=> 3-Aminopropanal + Ammonia + Hydrogen peroxide (R03139, EC 1.4.3.21). Catalysed by primary-amine oxidase: AOC3, AOC2.
  (S)-4-Hydroxymandelonitrile <=> Dhurrin. Dhurrin + H2O <=> (S)-4-Hydroxymandelonitrile + beta-D-Glucose (R10035, EC 3.2.1.21). Catalysed by beta-glucosidase: 119045894.
  Sphinganine <=> Sphinganine 1-phosphate. ATP + Sphinganine <=> ADP + Sphinganine 1-phosphate (R02976, EC 2.7.1.91). Catalysed by sphingosine kinase: SPHK2, SPHK1.
  Sphinganine 1-phosphate <=> Ethanolamine phosphate. Sphinganine 1-phosphate <=> Ethanolamine phosphate + Hexadecanal (R02464, EC 4.1.2.27). Catalysed by sphinganine-1-phosphate aldolase: SGPL1, 119049495.
  Ethanolamine phosphate <=> Acetaldehyde. Ethanolamine phosphate + H2O <=> Acetaldehyde + Ammonia + Orthophosphate (R00748, EC 4.2.3.2). Catalysed by ethanolamine-phosphate phospho-lyase: ETNPPL (119061443).
  Sphinganine <=> Dihydroceramide. Dihydroceramide + H2O <=> Fatty acid + Sphinganine (R06518, EC 3.5.1.23). Catalysed by dihydroceramidase: ACER3 (119043907); acid ceramidase: ASAH1; neutral ceramidase: ASAH2.
  Sphinganine <=> Sphinganine 1-phosphate. Sphinganine 1-phosphate + H2O <=> Sphinganine + Orthophosphate (R06520, EC 3.1.3.4). Catalysed by phospholipid phosphatase: PLPP2, PLPP1, PLPP3; sphingosine-1-phosphate phosphatase 1: SGPP1 (119034866); sphingosine-1-phosphate phosphotase 2: SGPP2 (119050966).
  Phytosphingosine <=> Phytoceramide. Phytoceramide + H2O <=> Fatty acid + Phytosphingosine (R06528, EC 3.5.1.23). Catalysed by acid ceramidase: ASAH1; neutral ceramidase: ASAH2.
  N-Acylsphingosine <=> Ceramide 1-phosphate. ATP + N-Acylsphingosine <=> ADP + Ceramide 1-phosphate (R01495, EC 2.7.1.138). Catalysed by ceramide kinase: CERK (119060378).
  N-Acylsphingosine <=> Sphingosine. Acyl-CoA + Sphingosine <=> CoA + N-Acylsphingosine (R01496, EC 2.3.1.291, 2.3.1.297, 2.3.1.298, 2.3.1.299). Catalysed by sphingoid base N-stearoyltransferase: CERS1; sphingoid base N-palmitoyltransferase: CERS5, CERS6; very-long-chain ceramide synthase: CERS2, CERS4; very-long-chain ceramide synthase / ultra-long-chain ceramide synthase: CERS3.
  Sphingosine <=> Psychosine. UDP-alpha-D-galactose + Sphingosine <=> UDP + Psychosine (R01928, EC 2.4.1.47). Catalysed by ceramide galactosyltransferase: UGT8.
  Sphingosine <=> Sphingosine 1-phosphate. Sphingosine 1-phosphate + H2O <=> Sphingosine + Orthophosphate (R06521, EC 3.1.3.4). Catalysed by phospholipid phosphatase: PLPP2, PLPP1, PLPP3; sphingosine-1-phosphate phosphatase 1: SGPP1; sphingosine-1-phosphate phosphotase 2: SGPP2.
  Sphingosine <=> Psychosine. Psychosine + H2O <=> D-Galactose + Sphingosine (R13179, EC 3.2.1.46). Catalysed by galactosylceramidase: GALC (119037921).
  N-Acylsphingosine <=> Glucosylceramide. Glucosylceramide + H2O <=> D-Glucose + N-Acylsphingosine (R01498, EC 3.2.1.45). Catalysed by glucosylceramidase: GBA1 (119039806); non-lysosomal glucosylceramidase: GBA2 (119048740).
  N-Acylsphingosine <=> Sphingomyelin. Sphingomyelin + H2O <=> N-Acylsphingosine + Choline phosphate (R02541, EC 3.1.4.12). Catalysed by sphingomyelin phosphodiesterase: SMPD1 (119041337); sphingomyelin phosphodiesterase 2: SMPD2 (119059425); sphingomyelin phosphodiesterase 3: SMPD3 (119061852); sphingomyelin phosphodiesterase 4: SMPD4 (119038905); ectonucleotide pyrophosphatase/phosphodiesterase family member 7: 119047987, ENPP7 (119058582).
  N-Acylsphingosine <=> Galactosylceramide. Galactosylceramide + H2O <=> D-Galactose + N-Acylsphingosine (R03617, EC 3.2.1.46). Catalysed by galactosylceramidase: GALC.
  Galactosylceramide <=> GM4. Galactosylceramide + N-Acetylneuraminate <=> GM4 + H2O (R04018, EC 3.2.1.18). Catalysed by sialidase-1: NEU1 (119053722); sialidase-2/3/4: NEU2 (119048327), NEU3 (119051733), NEU4 (119060946).
  Galactosylceramide <=> Sulfatide. Sulfatide + H2O <=> Galactosylceramide + Sulfate (R04856, EC 3.1.6.8). Catalysed by arylsulfatase A: ARSA (119060538).
  N-Acylsphingosine <=> Ceramide 1-phosphate. Ceramide 1-phosphate + H2O <=> N-Acylsphingosine + Orthophosphate (R06522, EC 3.1.3.4). Catalysed by phospholipid phosphatase: PLPP2, PLPP1, PLPP3; sphingosine-1-phosphate phosphatase 1: SGPP1; sphingosine-1-phosphate phosphotase 2: SGPP2.
  N-Acylsphingosine <=> Sphingomyelin. N-Acylsphingosine + Phosphatidylcholine <=> Sphingomyelin + 1,2-Diacyl-sn-glycerol (R08969, EC 2.7.8.27). Catalysed by sphingomyelin synthase / ceramide phosphoethanolamine synthase / phosphatidylethanolamine phospholipase C: SGMS2 (119035368), SGMS1 (119059997).
  S-(Hydroxymethyl)glutathione <=> S-Formylglutathione. S-(Hydroxymethyl)glutathione + NAD+ <=> S-Formylglutathione + NADH + H+ (R06983, EC 1.1.1.284). Catalysed by S-(hydroxymethyl)glutathione dehydrogenase / alcohol dehydrogenase: ADH5.
  S-Formylglutathione <=> Formate. S-Formylglutathione + H2O <=> Formate + Glutathione (R00527, EC 3.1.2.12). Catalysed by S-formylglutathione hydrolase: ESD (119037309).
  (GlcNAc)2 (Man)5 (Asn)1 <=> (GlcNAc)3 (Man)5 (Asn)1. UDP-N-acetyl-D-glucosamine + G00012 <=> UDP + G00013 (R05983, EC 2.4.1.101). Catalysed by alpha-1,3-mannosyl-glycoprotein beta-1,2-N-acetylglucosaminyltransferase: MGAT1 (119042600).
  (GalNAc)2 (GlcA)1 (S)2 <=> DWA-2. G12336 + H2O <=> DWA-2 + N-Acetylgalactosamine 4-sulfate (R07825, EC 3.2.1.35). Catalysed by hyaluronoglucosaminidase: HYAL1, HYAL3, HYAL2, 119041988, HYAL4, SPAM1.
  Molybdoenzyme molybdenum cofactor <=> Thio-molybdenum cofactor. Molybdoenzyme molybdenum cofactor + L-Cysteine + Reduced acceptor + H+ <=> Thio-molybdenum cofactor + L-Alanine + H2O + Acceptor (R11583, EC 2.8.1.9). Catalysed by molybdenum cofactor sulfurtransferase: MOCOS (119056158).
  Dopamine <=> 3,4-Dihydroxyphenylacetaldehyde. Dopamine + H2O + Oxygen <=> 3,4-Dihydroxyphenylacetaldehyde + Ammonia + Hydrogen peroxide (R04300, EC 1.4.3.21, 1.4.3.4). Catalysed by monoamine oxidase: MAOB, MAOA; primary-amine oxidase: AOC3, AOC2.
  Dopamine <=> 3-Methoxytyramine. S-Adenosyl-L-methionine + Dopamine <=> S-Adenosyl-L-homocysteine + 3-Methoxytyramine (R04301, EC 2.1.1.6). Catalysed by catechol O-methyltransferase: LRRC51 (119042139), COMT (119046397), TOMT (128628264).
  3-Methoxytyramine <=> 3-Methoxy-4-hydroxyphenylacetaldehyde. 3-Methoxytyramine + H2O + Oxygen <=> 3-Methoxy-4-hydroxyphenylacetaldehyde + Hydrogen peroxide + Ammonia (R04890, EC 1.4.3.4). Catalysed by monoamine oxidase: MAOB, MAOA.
  3-Methoxy-4-hydroxyphenylacetaldehyde <=> Homovanillate. 3-Methoxy-4-hydroxyphenylacetaldehyde + NAD+ + H2O <=> Homovanillate + NADH + H+ (R04888, EC 1.2.1.5). Catalysed by aldehyde dehydrogenase (NAD(P)+): 119041819, ALDH3B1, ALDH3A1.
  Homovanillate <=> 3,4-Dihydroxyphenylacetate. S-Adenosyl-L-methionine + 3,4-Dihydroxyphenylacetate <=> S-Adenosyl-L-homocysteine + Homovanillate (R03304, EC 2.1.1.6). Catalysed by catechol O-methyltransferase: LRRC51, COMT, TOMT.
  3-Methoxy-4-hydroxyphenylacetaldehyde <=> Homovanillate. 3-Methoxy-4-hydroxyphenylacetaldehyde + NADP+ + H2O <=> Homovanillate + NADPH + H+ (R04889, EC 1.2.1.5). Catalysed by aldehyde dehydrogenase (NAD(P)+): 119041819, ALDH3B1, ALDH3A1.
  gamma-L-Glutamyl-L-cysteine <=> 5-Oxoproline + L-Cysteine (R02743, EC 4.3.2.9). Catalysed by gamma-glutamylcyclotransferase: GGCT (119035259).
  5-Oxoproline <=> L-Glutamate. ATP + 5-Oxoproline + 2 H2O <=> ADP + Orthophosphate + L-Glutamate (R00251, EC 3.5.2.9). Catalysed by 5-oxoprolinase (ATP-hydrolysing): OPLAH (119064684).
